blankName (saracardoso/Metabolic_Models), a genome-scale metabolic model of Homo sapiens: subsystems with one or two reactions

Fatty acid desaturation (odd-chain)
- H+ + heptadecanoyl-CoA + NADPH + O2 -> (10Z)-heptadecenoyl-CoA + 2 H2O + NADP+ in the cytosol. MAR02288 (EC 1.14.19.1), encoded by SCD or SCD5. Closed in the default model.
- H+ + heptadecanoyl-CoA + NADPH + O2 -> 9-heptadecenoyl-CoA + 2 H2O + NADP+ in the cytosol. MAR02289 (EC 1.14.19.1), encoded by SCD or SCD5. Closed in the default model.

Lipoic acid metabolism
- H+ + lipoic acid + NADH <-> dihydrolipoate + NAD+ in the cytosol. MAR06397 (EC 1.8.1.4), encoded by DLD.

Beta oxidation of odd-chain fatty acids (peroxisomal)
- 10 CoA + 10 H2O + 10 NAD+ + 10 O2 + tricosanoyl-CoA -> 10 acetyl-CoA + 10 H+ + 10 H2O2 + 10 NADH + propanoyl-CoA in the peroxisome. MAR03056, no gene assigned. PMID 16756494.

Urea cycle
- 2 ATP + CO2 + H2O + NH4+ -> 2 ADP + carbamoyl-phosphate + 3 H+ + Pi in the mitochondria. Carbon-Dioxide:Ammonia Ligase (ADP-Forming, Carbamate-Phosphorylating) (EC 6.3.4.16), encoded by CPS1. PMID 15897806, 175068, 2893372, 3886433, 4347313, 7248316. Closed in the default model.
- 4-aminobutanal <-> 1-pyrroline + H2O in the cytosol. RE0691C, no gene assigned. PMID 10047787, 7040832.

Vitamin C metabolism
- monodehydroascorbate -> dehydroascorbic acid + H+ in the cytosol. RE2898C (EC 1.1.1.188), no gene assigned. PMID 11160563.

Vitamin B2 metabolism
- FAD + H2O -> AMP + 2 H+ + FMN in the extracellular. FAD Diphosphatase, encoded by ENPP1.

CoA catabolism
- H2O + CoA -> Pi + dephospho-CoA in the extracellular. Lysosomal Acid Phosphorylase (CoA), no gene assigned. Closed in the default model.

Hippurate metabolism
- ATP + CoA + benzoate -> AMP + PPi + Benzoyl Coenzyme A in the mitochondria. Benzoyl Coenzyme A Formation, no gene assigned. PMID 20849615, 23342949. Closed in the default model.
- glycine + Benzoyl Coenzyme A -> CoA + H+ + hippurate in the mitochondria. Hippurate (Benzoylglycinate) Formation, no gene assigned. PMID 20849615, 23342949. Closed in the default model.